GCA_025147485.1 (dienerlab/2026_strain_course): 3-hydroxypropanoate cycle
Organism: an organism or community that the file does not name
9 reactions and 9 genes.

1. carbonate hydro-lyase (carbon-dioxide-forming), EC 4.2.1.1
   H+ + H2CO3 <=> CO2 + H2O  (cytosol)
   Genes: CP102263_1_1551 and (CP102263_1_1552 or CP102263_1_1557) and CP102263_1_1558
   KEGG R00132, R10092; MetaNetX MNXR100482

2. (R)-Methylmalonyl-CoA CoA-carbonylmutase, EC 5.4.99.2
   L-methylmalonyl-CoA <=> Succinyl-CoA  (cytosol)
   Genes: CP102263_1_3758
   KEGG R00833; MetaNetX MNXR101661

3. Propanoyl-CoA:carbon-dioxide ligase (ADP-forming), EC 6.4.1.3
   ATP + H2CO3 + Propionyl-CoA => H+ + ADP + Phosphate + D-methylmalonyl-CoA  (cytosol)
   Genes: CP102263_1_2148 or CP102263_1_2678
   KEGG R01859; MetaNetX MNXR103100

4. Methylmalonyl-CoA epimerase, EC 5.1.99.1
   L-methylmalonyl-CoA <=> D-methylmalonyl-CoA  (cytosol)
   KEGG R02765; MetaNetX MNXR101657

5. Acetyl-CoA carbon-dioxide ligase, EC 2.1.3.15
   Acetyl-CoA + carboxybiotin => Malonyl-CoA + BIOT  (cytosol)
   Genes: CP102263_1_2676

6. butanoyl-CoA:carbon-dioxide ligase (ADP-forming), EC 6.4.1.3
   4 H+ + ATP + H2CO3 + Butyryl-CoA => ADP + Phosphate + Ethylmalonyl-CoA  (cytosol)
   Genes: CP102263_1_2148 or CP102263_1_2678
   KEGG R08924; MetaNetX MNXR112415

7. 3-hydroxypropionate:NADP+ oxidoreductase, EC 1.1.1.298
   H+ + NADPH + 3-Oxopropanoate => NADP + Hydracrylic acid  (cytosol)
   Genes: CP102263_1_2380

8. biotin-carboxyl-carrier-protein:carbon-dioxide ligase (ADP-forming), EC 6.3.4.14
   ATP + H2CO3 + Holo-[carboxylase] => H+ + ADP + Phosphate + Carboxybiotin-carboxyl-carrier protein  (cytosol)
   Genes: CP102263_1_2676
   KEGG R04385; MetaNetX MNXR96330

9. Acetyl-CoA:carbon-dioxide ligase (ADP-forming), EC 2.1.3.15
   Acetyl-CoA + Carboxybiotin-carboxyl-carrier protein => Malonyl-CoA + Holo-[carboxylase]  (cytosol)
   Genes: CP102263_1_2676
   KEGG R04386; MetaNetX MNXR95220

Genes: CP102263_1_1551, CP102263_1_1552, CP102263_1_1557, CP102263_1_1558, CP102263_1_3758, CP102263_1_2148, CP102263_1_2678, CP102263_1_2676, CP102263_1_2380